A KEGG organism pathway
Organism: Psychrobacter sp. PAMC27889 (Prokaryotes > Bacteria > other Gammaproteobacteria > Psychrobacter)
Genes are placed on KEGG's reference pathway by orthology. The organism may not use every step.
Only part of this genome's gene assignments is listed here.

Reaction sequence 1:
(1) Phosphatidate => CDP-diacylglycerol. CTP + Phosphatidate <=> Diphosphate + CDP-diacylglycerol (R01799, EC 2.7.7.41). Catalysed by phosphatidate cytidylyltransferase: E5677_09370, E5677_09875.
(2) CDP-diacylglycerol => Phosphatidylserine. CDP-diacylglycerol + L-Serine <=> CMP + Phosphatidylserine (R01800, EC 2.7.8.8). Catalysed by CDP-diacylglycerol---serine O-phosphatidyltransferase: pssA (E5677_10205).
(3) Phosphatidylserine => Phosphatidylethanolamine. Phosphatidylserine <=> Phosphatidylethanolamine + CO2 (R02055, EC 4.1.1.65). Catalysed by phosphatidylserine decarboxylase: psd (E5677_01090).

Further reactions:
  1,2-Diacyl-sn-glycerol => Phosphatidate. ATP + 1,2-Diacyl-sn-glycerol <=> ADP + Phosphatidate (R02240, EC 2.7.1.107). Catalysed by diacylglycerol kinase (ATP): E5677_09540.
  Phosphatidylcholine => 1-Acyl-sn-glycero-3-phosphocholine. Phosphatidylcholine + H2O <=> 1-Acyl-sn-glycero-3-phosphocholine + Fatty acid (R01315, EC 3.1.1.4). Catalysed by phospholipase A1/A2: E5677_11955.
  Phosphatidylcholine => 2-Acyl-sn-glycero-3-phosphocholine. Phosphatidylcholine + H2O <=> 2-Acyl-sn-glycero-3-phosphocholine + Fatty acid (R01316, EC 3.1.1.32). Catalysed by phospholipase A1/A2: E5677_11955.
  sn-Glycero-3-phosphocholine => sn-Glycerol 3-phosphate + Choline. sn-Glycero-3-phosphocholine + H2O <=> Choline + sn-Glycerol 3-phosphate (R01030, EC 3.1.4.46). Catalysed by glycerophosphoryl diester phosphodiesterase: E5677_05625.
  sn-Glycerol 3-phosphate <=> Glycerone phosphate. sn-Glycerol 3-phosphate + NAD+ <=> Glycerone phosphate + NADH + H+ (R00842, EC 1.1.1.94). Catalysed by glycerol-3-phosphate dehydrogenase (NAD(P)+): E5677_08100.
  sn-Glycerol 3-phosphate <=> Glycerone phosphate. sn-Glycerol 3-phosphate + NADP+ <=> Glycerone phosphate + NADPH + H+ (R00844, EC 1.1.1.94). Catalysed by glycerol-3-phosphate dehydrogenase (NAD(P)+): E5677_08100.
  sn-Glycerol 3-phosphate => 1-Acyl-sn-glycerol 3-phosphate. sn-Glycerol 3-phosphate + Acyl-CoA <=> 1-Acyl-sn-glycerol 3-phosphate + CoA (R00851, EC 2.3.1.15). Catalysed by glycerol-3-phosphate O-acyltransferase: plsB (E5677_12615).
  Phosphatidylserine => 2-Acyl-sn-glycero-3-phosphoserine. Phosphatidylserine + H2O <=> 2-Acyl-sn-glycero-3-phosphoserine + Fatty acid (R04034, EC 3.1.1.32). Catalysed by phospholipase A1/A2: E5677_11955.
  Phosphatidylethanolamine => 1-Acyl-sn-glycero-3-phosphoethanolamine. Phosphatidylethanolamine + H2O <=> 1-Acyl-sn-glycero-3-phosphoethanolamine + Fatty acid (R02053, EC 3.1.1.4). Catalysed by phospholipase A1/A2: E5677_11955.
  sn-Glycero-3-phosphoethanolamine => Ethanolamine + sn-Glycerol 3-phosphate. sn-Glycero-3-phosphoethanolamine + H2O <=> Ethanolamine + sn-Glycerol 3-phosphate (R01470, EC 3.1.4.46). Catalysed by glycerophosphoryl diester phosphodiesterase: E5677_05625.
  Phosphatidylethanolamine => 2-Acyl-sn-glycero-3-phosphoethanolamine. Phosphatidylethanolamine + H2O <=> 2-Acyl-sn-glycero-3-phosphoethanolamine + Fatty acid (R02054, EC 3.1.1.32). Catalysed by phospholipase A1/A2: E5677_11955.
  CDP-diacylglycerol => Phosphatidylglycerophosphate. CDP-diacylglycerol + sn-Glycerol 3-phosphate <=> CMP + Phosphatidylglycerophosphate (R01801, EC 2.7.8.5). Catalysed by CDP-diacylglycerol---glycerol-3-phosphate 3-phosphatidyltransferase: pgsA (E5677_12270).
  Phosphatidylglycerophosphate => Phosphatidylglycerol. Phosphatidylglycerophosphate + H2O <=> Phosphatidylglycerol + Orthophosphate (R02029, EC 3.1.3.27). Catalysed by phosphatidylglycerophosphatase A: E5677_00190; phosphatidylglycerophosphatase C: E5677_04885.

This pathway is Glycerophospholipid metabolism - Psychrobacter sp. PAMC27889.
KEGG pathway psyp00564
Class: Metabolism > Lipid metabolism

Modules complete in this genome:
  Phosphatidylethanolamine (PE) biosynthesis, PA => PS => PE (M00093)
